One subsystem of Path2Models BMID000000140320, a genome-scale metabolic model of Listeria monocytogenes serotype 1/2a (strain 08-5578): 3 reactions and 2 genes.
The model assigns no subsystems; reactions are grouped by the KEGG pathway of their KEGG reaction, so a group may be only a fragment of its pathway. Arrows are two-way because the pipeline did not curate directions.

1. L-Valine:2-oxoglutarate aminotransferase, EC 2.6.1.42, 2.6.1.6
   3-methyl-2-oxobutanoate + L-glutamate ⇌ L-valine zwitterion + 2-oxoglutarate  (intracellular)
   Genes: LM5578_1060 or MetaCyc_GJ8G_1067_MONOMER

2. L-Isoleucine:2-oxoglutarate aminotransferase, EC 2.6.1.42, 2.6.1.67
   2-oxoglutarate + L-isoleucine zwitterion ⇌ (S)-3-methyl-2-oxovalerate + L-glutamate  (intracellular)
   Genes: LM5578_1060 or MetaCyc_GJ8G_1067_MONOMER

3. L-Leucine:2-oxoglutarate aminotransferase, EC 2.6.1.42, 2.6.1.6, 2.6.1.67
   4-methyl-2-oxopentanoate + L-glutamate ⇌ L-leucine zwitterion + 2-oxoglutarate  (intracellular)
   Genes: LM5578_1060 or MetaCyc_GJ8G_1067_MONOMER

Subsystem: Glucosinolate biosynthesis